1496.897.PATRIC.KEGGprot.bhi (csbl/cdifficile_diet_interactions): Tyrosine metabolism
Organism: an organism or community that the file does not name
5 reactions and 7 genes.
The model file names no subsystems; reactions are grouped by the subsystem or pathway that their identifiers have in BiGG, VMH, KEGG or MetaCyc, so a group may be only a fragment of its pathway.
The model names genes by KEGG entries, such as gej:A0V43_04730. These are probably homologs, not this organism's own genes.

1. 3-Fumarylpyruvate Fumarylhydrolase (rxn00801_c), EC 3.7.1.-, 3.7.1.20, 3.7.1.5
   3-Fumarylpyruvate + H2O => Fumarate + Pyruvate + H+  (cytosol)
   Genes: gej:A0V43_04730 or aqt:FN924_17550

2. 3,4-Dihydroxyphenylglycolaldehyde Reductase (rxn38318_c), EC 1.1.1.1
   3,4-Dihydroxymandelaldehyde + NADH + H+ <=> 3,4-Dihydroxyphenylethyleneglycol + NAD  (cytosol)
   Genes: pdc:CDIF630_03291 or cdf:CD630_03340 or toc:Toce_0214 or pdc:CDIF630_03250 or pfu:PF0075

3. Homogentisate:oxygen 1,2-oxidoreductase (decyclizing) (rxn01825_c), EC 1.13.11.5
   O2 + Homogentisate => 4-Maleylacetoacetate + H+  (cytosol)

4. Maleylacetoacetate Isomerase (rxn32828_c), EC 5.2.1.2
   4-Maleylacetoacetate <=> Fumarylacetoacetate  (cytosol)

5. 4-Fumarylacetoacetate Fumarylhydrolase (rxn00993_c), EC 3.7.1.2
   Fumarylacetoacetate + H2O => H+ + Fumarate + Acetoacetate  (cytosol)